output_orthofinder_from_IAI1 (PaulineGHG/aucomana): (S)-lactate fermentation to propanoate, acetate and hydrogen
Organism: an organism or community that the file does not name
10 reactions and 23 genes.

- ATP + acetate <-> ADP + acetyl phosphate in the cytosol. propionate kinase/acetate kinase C, anaerobic, encoded by (EC042_2537) or (EC042_3407) or (EC042_2016).
- phosphate + acetyl-CoA <-> acetyl phosphate + CoA in the cytosol. putative fused malic enzyme oxidoreductase; putative phosphotransacetylase, encoded by (EC042_2662) or (EC042_2657) or (EC042_2538).
- H+ + formate -> CO2 + H2 in the cytosol. formate hydrogenlyase complex iron-sulfur protein, encoded by (EC042_2918) or (EC042_2914).
- (S)-malate <-> H2O + fumarate in the cytosol. fumarate hydratase (fumarase C),aerobic Class II, encoded by (EC042_1780) or (EC042_4487) or (EC042_1779).
- a menaquinol + fumarate <-> a menaquinone + succinate in the cytosol. fumarate reductase (anaerobic), encoded by (EC042_4629) or (EC042_4630) or (EC042_4628) or (EC042_4627).
- propanoyl-CoA + succinate <-> propanoate + succinyl-CoA in the cytosol. propionyl-CoA:succinate-CoA transferase, encoded by EC042_3129.
- (R)-methylmalonyl-CoA <-> succinyl-CoA in the cytosol. methylmalonyl-CoA mutase, encoded by EC042_3126.
- (S)-malate + NAD+ <-> oxaloacetate + NADH + H+ in the cytosol. malate dehydrogenase, NAD(P)-binding, encoded by (EC042_3521) or (EC042_1612).
- formate + acetyl-CoA <-> pyruvate + CoA in the cytosol. pyruvate formate-lyase 4/2-ketobutyrate formate-lyase, encoded by (EC042_0993) or (EC042_2785) or (EC042_3406).
- (S)-methylmalonyl-CoA [cytosol] + H+ [extracellular] + Na+ [cytosol] -> CO2 [cytosol] + propanoyl-CoA [cytosol] + Na+ [extracellular]. methylmalonyl-CoA decarboxylase, biotin-independent, encoded by EC042_3128.

Genes: EC042_2537, EC042_3407, EC042_2016, EC042_2918, EC042_2914, EC042_1780, EC042_4487, EC042_1779, EC042_3521, EC042_1612, EC042_3126, EC042_2662, EC042_2657, EC042_2538, EC042_0993, EC042_2785, EC042_3406, EC042_4629, EC042_4630, EC042_4628, EC042_4627, EC042_3128, EC042_3129